Nitrogen metabolism in Sulfolobus islandicus (strain M.16.4 / Kamchatka #3)
Subsystem of Path2Models BMID000000141507, a genome-scale metabolic model of Sulfolobus islandicus (strain M.16.4 / Kamchatka #3). It holds 10 reactions and 18 genes.
The model assigns no subsystems; reactions are grouped by the KEGG pathway of their KEGG reaction, so a group may be only a fragment of its pathway. Arrows are two-way because the pipeline did not curate directions.

1. L-Glutamate:ammonia ligase (ADP-forming), EC 6.3.1.2
   H(+) + L-glutamine zwitterion + ADP + phosphate <=> NH4(+) + ATP + L-glutamate  (intracellular)
   Genes: M164_RS01235 [M164_0250] or glnA [M164_1784] or M164_RS13640 [M164_2732] or MetaCyc_GI01_252_MONOMER or MetaCyc_GI01_1841_MONOMER or MetaCyc_GI01_2822_MONOMER

2. L-glutamate:NAD+ oxidoreductase (deaminating), EC 1.4.1.2, 1.4.1.3, 1.4.1.4
   H2O + NAD(+) + L-glutamate <=> H(+) + NADH(2-) + NH4(+) + 2-oxoglutarate  (intracellular)
   Genes: M164_RS03585 [M164_0729] or M164_RS04700 [M164_0954] or M164_RS06455 [M164_1308]

3. L-Glutamate:NADP+ oxidoreductase (deaminating), EC 1.4.1.13, 1.4.1.2, 1.4.1.3, 1.4.1.4
   H2O + NADP(+) + L-glutamate <=> H(+) + NH4(+) + 2-oxoglutarate + NADPH  (intracellular)
   Genes: M164_RS03585 [M164_0729] or M164_RS04700 [M164_0954] or M164_RS06455 [M164_1308] or MetaCyc_GI01_1495_MONOMER

4. L-glutamate:NAD+ oxidoreductase (transaminating), EC 1.4.1.14
   H(+) + NADH(2-) + 2-oxoglutarate + L-glutamine zwitterion <=> NAD(+) + 2 L-glutamate  (intracellular)
   Genes: M164_RS03585 [M164_0729] or M164_RS04700 [M164_0954] or M164_RS06455 [M164_1308]

5. L-Glutamate:NADP+ oxidoreductase (transaminating), EC 1.4.1.13
   H(+) + 2-oxoglutarate + L-glutamine zwitterion + NADPH <=> NADP(+) + 2 L-glutamate  (intracellular)
   Genes: M164_RS03585 [M164_0729] or M164_RS04700 [M164_0954] or M164_RS06455 [M164_1308] or MetaCyc_GI01_1495_MONOMER

6. Nitrile aminohydrolase, EC 3.5.5.1, 3.5.5.2, 3.5.5.5, 3.5.5.7
   2 H2O + a nitrile <=> NH4(+) + fatty acid anion  (intracellular)
   Genes: MetaCyc_GI01_1784_MONOMER or MetaCyc_GI01_2171_MONOMER or MetaCyc_GI01_2861_MONOMER

7. Formamide amidohydrolase, EC 3.5.1.49
   formamide + H2O <=> NH4(+) + formate  (intracellular)
   Genes: MetaCyc_GI01_2569_MONOMER

8. Carbon-dioxide:ammonia ligase (ADP-forming,carbamate-phosphorylating), EC 6.3.4.16
   3 H(+) + carbamoyl phosphate(2-) + 2 ADP + phosphate <=> CO(2) + NH4(+) + H2O + 2 ATP  (intracellular)
   Genes: MetaCyc_GI01_1533_MONOMER or MetaCyc_GI01_1534_MONOMER

9. carbonate hydro-lyase (carbon-dioxide-forming), EC 1.6.5.4, 4.2.1.1
   H(+) + bicarbonate <=> CO(2) + H2O  (intracellular)
   Genes: MetaCyc_GI01_2661_MONOMER

10. nitrite:acceptor oxidoreductase, EC 1.7.99.4
   nitrite + H2O + an oxidized electron acceptor <=> nitrate + AH2  (intracellular)
   Genes: MetaCyc_GI01_1202_MONOMER